Path2Models BMID000000141860: beta-Alanine metabolism
Organism: Acidovorax avenae (strain ATCC 19860 / DSM 7227 / JCM 20985 / NCPPB 1011)
12 reactions and 18 genes.
The model assigns no subsystems; reactions are grouped by the KEGG pathway of their KEGG reaction, so a group may be only a fragment of its pathway. Arrows are two-way because the pipeline did not curate directions.

1. 5,6-Dihydrouracil amidohydrolase, EC 3.5.2.2
   H2O + 5,6-dihydrouracil <=> H(+) + N-carbamoyl-beta-alaninate  (intracellular)
   Genes: hydA

2. 4-aminobutanal:NAD+ 1-oxidoreductase, EC 1.2.1.-, 1.2.1.19, 1.2.1.3
   H2O + 4-ammoniobutanal + NAD(+) <=> 2 H(+) + NADH(2-) + 4-aminobutanoate  (intracellular)
   Genes: ACAV_RS05140 or adh or ACAV_RS12125 or ACAV_RS12555 or ACAV_RS14300

3. 3-Oxopropanoate:NAD+ oxidoreductase (decarboxylating, CoA-acetylating), EC 1.2.1.-, 1.2.1.18, 1.2.1.27
   CoA + 3-oxopropanoate + NAD(+) <=> NADH(2-) + CO(2) + acetyl-CoA(4-)  (intracellular)
   Genes: ACAV_RS12860 or ACAV_RS23495

4. malonyl-CoA carboxy-lyase (acetyl-CoA-forming), EC 4.1.1.9
   H(+) + malonyl-CoA(5-) <=> CO(2) + acetyl-CoA(4-)  (intracellular)
   Genes: ACAV_RS07630

5. 3-Oxopropanoate:NADP+ oxidoreductase (decarboxylating, CoA-acetylating), EC 1.2.1.-, 1.2.1.18
   CO(2) + acetyl-CoA(4-) + NADPH <=> CoA + 3-oxopropanoate + NADP(+)  (intracellular)
   Genes: ACAV_RS12860 or ACAV_RS23495

6. L-Alanine:3-oxopropanoate aminotransferase, EC 2.6.1.18
   3-oxopropanoate + L-alanine zwitterion <=> beta-alanine zwitterion + pyruvate  (intracellular)
   Genes: aptA or aptA or ACAV_RS08520

7. beta-alanine:2-oxoglutarate aminotransferase, EC 2.6.1.19, 2.6.1.55
   3-oxopropanoate + L-glutamate <=> beta-alanine zwitterion + 2-oxoglutarate  (intracellular)
   Genes: ACAV_RS08520 or aptA or aptA

8. (R)-Pantoate:beta-alanine ligase (AMP-forming), EC 6.3.2.1
   H(+) + diphosphate(3-) + AMP + (R)-pantothenate <=> beta-alanine zwitterion + ATP + (R)-pantoate  (intracellular)
   Genes: panC

9. 3-aminopropanal:NAD+ oxidoreductase, EC 1.2.1.-, 1.2.1.19, 1.2.1.3, 1.2.1.5, 1.2.1.8
   H2O + 3-ammoniopropanal + NAD(+) <=> 2 H(+) + NADH(2-) + beta-alanine zwitterion  (intracellular)
   Genes: ACAV_RS05140 or adh or ACAV_RS12125 or ACAV_RS12555 or ACAV_RS14300

10. S-adenosylmethioninamine:spermidine 3-aminopropyltransferase, EC 2.5.1.16, 2.5.1.22
   H(+) + 5'-S-methyl-5'-thioadenosine + spermine(4+) <=> spermidine(3+) + S-adenosylmethioninaminium  (intracellular)
   Genes: ACAV_RS23420

11. Propanoyl-CoA:(acceptor) 2,3-oxidoreductase, EC 1.3.8.7, 1.3.99.3
   H(+) + propionyl-CoA(4-) + FAD <=> H(+) + FADH2 + acryloyl-CoA(4-)  (intracellular)
   Genes: ACAV_RS01020 or ACAV_RS10270 or ACAV_RS10885 or ACAV_RS12405

12. 3-Hydroxypropionyl-CoA hydro-lyase, EC 4.2.1.116, 4.2.1.17
   H2O + acryloyl-CoA(4-) <=> 3-hydroxypropanoyl-CoA(4-)  (intracellular)
   Genes: ACAV_RS04055